S82_minglc_871_04-11-2021 (andreas-wagner-uzh/community-assembly-2022): Ubiquinone and other terpenoid-quinone biosynthesis
Organism: an organism or community that the file does not name
3 reactions.
The model file names no subsystems; reactions are grouped by the subsystem or pathway that their identifiers have in BiGG, VMH, KEGG or MetaCyc, so a group may be only a fragment of its pathway.

1. trans-cinnamate,NADPH:oxygen oxidoreductase (4-hydroxylating) (R02253)
   NADPH + O2 + H+ + cinnm -> H2O + NADP + 4-Coumarate  (cytosol)

2. R08767
   H2O + NAD + CoA + 4-Coumaroyl-CoA -> NADH + Acetyl-CoA + H+ + 4-Hydroxybenzoyl-CoA  (cytosol)

3. 4-hydroxycinnamate formation (R08766)
   HPL -> H2O + 4-Coumarate  (cytosol)